A KEGG organism pathway
Organism: Streptomyces sp. FR-008 (Prokaryotes > Bacteria > Actinomycetota > Streptomyces)
Genes are placed on KEGG's reference pathway by orthology. The organism may not use every step.
Only part of this genome's gene assignments is listed here.

Reaction sequence 1
1) Acetyl-CoA <=> Acetyl phosphate. Acetyl-CoA + Orthophosphate <=> CoA + Acetyl phosphate (R00230, EC 2.3.1.8). Catalysed by phosphate acetyltransferase: pta (SFR_1888).
2) Acetyl phosphate <=> Acetate. ATP + Acetate <=> ADP + Acetyl phosphate (R00315, EC 2.7.2.1). Catalysed by acetate kinase: ackA (SFR_1889).

Reaction sequence 2 (genes listed for only part of it)
1) Phosphoenolpyruvate => Oxaloacetate. Orthophosphate + Oxaloacetate <=> H2O + Phosphoenolpyruvate + CO2 (R00345, EC 4.1.1.31). Catalysed by phosphoenolpyruvate carboxylase: SFR_2623.
2) Oxaloacetate <=> (S)-Malate. Reaction R00343.
3) (S)-Malate <=> Pyruvate + CO2. Reaction R00216.
4) Pyruvate <=> Phosphoenolpyruvate. ATP + Pyruvate + Orthophosphate <=> AMP + Phosphoenolpyruvate + Diphosphate (R00206, EC 2.7.9.1). Catalysed by pyruvate, orthophosphate dikinase: SFR_5209.

Further reactions
- Pyruvate <=> Acetyl-CoA. 2 Reduced ferredoxin + Acetyl-CoA + CO2 + 2 H+ <=> 2 Oxidized ferredoxin + Pyruvate + CoA (R01196, EC 1.2.7.11). Catalysed by 2-oxoglutarate/2-oxoacid ferredoxin oxidoreductase subunit alpha: SFR_4327.
- Pyruvate + Thiamin diphosphate => 2-(alpha-Hydroxyethyl)thiamine diphosphate. Pyruvate + Thiamin diphosphate <=> 2-(alpha-Hydroxyethyl)thiamine diphosphate + CO2 (R00014, EC 1.2.4.1). Catalysed by pyruvate dehydrogenase E1 component: aceE (SFR_5310), SFR_5512.
- 2-(alpha-Hydroxyethyl)thiamine diphosphate + Enzyme N6-(lipoyl)lysine <=> [Dihydrolipoyllysine-residue acetyltransferase] S-acetyldihydrolipoyllysine + Thiamin diphosphate (R03270, EC 1.2.4.1). Catalysed by pyruvate dehydrogenase E1 component: aceE, SFR_5512.
- Phosphoenolpyruvate => Pyruvate. ATP + Pyruvate <=> ADP + Phosphoenolpyruvate (R00200, EC 2.7.1.40). Catalysed by pyruvate kinase: pyk2 (SFR_1890), pyk1 (SFR_5702).
- Acetyl-CoA => Malonyl-CoA. ATP + Acetyl-CoA + HCO3- <=> ADP + Orthophosphate + Malonyl-CoA (R00742, EC 6.4.1.2). Catalysed by acetyl-CoA/propionyl-CoA/long-chain acyl-CoA carboxylase, biotin carboxylase, biotin carboxyl carrier protein: SFR_4726.
- (R)-Lactate <=> Pyruvate. (R)-Lactate + NAD+ <=> Pyruvate + NADH + H+ (R00704, EC 1.1.1.28). Catalysed by D-lactate dehydrogenase: ldhA (SFR_5586).
- Phosphoenolpyruvate => Pyruvate. Nucleoside triphosphate + Pyruvate <=> NDP + Phosphoenolpyruvate (R02320, EC 2.7.1.40). Catalysed by pyruvate kinase: pyk2, pyk1.
- Oxaloacetate <=> Phosphoenolpyruvate. GTP + Oxaloacetate <=> GDP + Phosphoenolpyruvate + CO2 (R00431, EC 4.1.1.32). Catalysed by phosphoenolpyruvate carboxykinase (GTP): SFR_4774.
- Oxaloacetate <=> Phosphoenolpyruvate. ITP + Oxaloacetate <=> IDP + Phosphoenolpyruvate + CO2 (R00726, EC 4.1.1.32). Catalysed by phosphoenolpyruvate carboxykinase (GTP): SFR_4774.
- (S)-Malate <=> Fumarate. (S)-Malate <=> Fumarate + H2O (R01082, EC 4.2.1.2). Catalysed by fumarate hydratase, class II: SFR_4849.
- Ethanol <=> Acetaldehyde. Ethanol + NADP+ <=> Acetaldehyde + NADPH + H+ (R00746, EC 1.1.1.2). Catalysed by alcohol dehydrogenase (NADP+): adh (SFR_4743).
- Acetaldehyde <=> Acetyl-CoA. Acetaldehyde + CoA + NAD+ <=> Acetyl-CoA + NADH + H+ (R00228, EC 1.2.1.10). Catalysed by acetaldehyde dehydrogenase: SFR_6716.

The pathway described above: Pyruvate metabolism - Streptomyces sp. FR-008
KEGG pathway stfr00620
Class: Metabolism > Carbohydrate metabolism

Modules complete in this genome
- Phosphate acetyltransferase-acetate kinase pathway, acetyl-CoA => acetate (M00579)
